Valine, leucine and isoleucine biosynthesis in an organism or community that the file does not name
Subsystem of kegg_model (ArnaudBelcour/kegg2bipartitegraph), a genome-scale metabolic model of an organism or community that the file does not name. It holds 25 reactions and 20 genes.

1. 2-isopropylmalate hydro-lyase (R03968)
   alpha-Isopropylmalate -> 2-Isopropylmaleate + H2O  (cytosol)
   Genes: K01702 or K01703 or K01704 or K21359

2. (R)-2,3-dihydroxy-3-methylbutanoate hydro-lyase (R04441)
   (R)-2,3-Dihydroxy-3-methylbutanoate -> 3-Methyl-2-oxobutanoic acid + H2O  (cytosol)
   Genes: K01687

3. (R)-2,3-dihydroxy-3-methylbutanoate:NADP+ oxidoreductase (isomerizing) (R04440)
   (R)-2,3-Dihydroxy-3-methylbutanoate + NADP+ -> 3-Hydroxy-3-methyl-2-oxobutanoic acid + NADPH + H+  (cytosol)
   Genes: K00053

4. pyruvate:pyruvate acetaldehydetransferase (decarboxylating); (R00226)
   (S)-2-Acetolactate + CO2 -> 2 Pyruvate  (cytosol)
   Genes: K01652 or K01653 or K11258

5. pyruvate:2-oxobutanoate acetaldehydetransferase (decarboxylating) (R08648)
   Pyruvate + 2-Oxobutanoate -> (S)-2-Aceto-2-hydroxybutanoate + CO2  (cytosol)
   Genes: K01652 or K01653 or K11258

6. (S)-2-aceto-2-hydroxybutanoate:NADP+ oxidoreductase (isomerizing) (R05069)
   (S)-2-Aceto-2-hydroxybutanoate -> (R)-3-Hydroxy-3-methyl-2-oxopentanoate  (cytosol)
   Genes: K00053

7. L-valine:pyruvate aminotransferase (R01215)
   L-Valine + Pyruvate -> 3-Methyl-2-oxobutanoic acid + L-Alanine  (cytosol)
   Genes: K00835 or K14260

8. rxn05109 (R07399)
   Acetyl-CoA + Pyruvate + H2O -> (R)-2-Methylmalate + CoA  (cytosol)
   Genes: K09011

9. (R)-2-methylmalate hydro-lyase (2-methylmaleate-forming) (R03896)
   (R)-2-Methylmalate -> 2-Methylmaleate + H2O  (cytosol)
   Genes: K01703 or K01704

10. 2-methylmaleate hydratase; (R03898)
   2-Methylmaleate + H2O -> D-erythro-3-Methylmalate  (cytosol)
   Genes: K01703 or K01704

11. 3-isopropylmalate hydro-lyase (R04001)
   (2R,3S)-3-Isopropylmalate -> 2-Isopropylmaleate + H2O  (cytosol)
   Genes: K01702 or K01703 or K01704 or K21359

12. L-leucine:NAD+ oxidoreductase (deaminating) (R01088)
   L-Leucine + H2O + NAD+ -> 4-Methyl-2-oxopentanoate + Ammonia + NADH + H+  (cytosol)
   Genes: K00263

13. 2-Oxo-4-methyl-3-carboxypentanoate decarboxylation (R01652)
   4-Methyl-2-oxopentanoate + CO2 -> (2S)-2-Isopropyl-3-oxosuccinate  (cytosol)

14. (R)-2,3-dihydroxy-3-methylpentanoate:NADP+ oxidoreductase (isomerizing) (R05068)
   (R)-2,3-Dihydroxy-3-methylpentanoate + NADP+ -> (R)-3-Hydroxy-3-methyl-2-oxopentanoate + NADPH + H+  (cytosol)
   Genes: K00053

15. L-threonine ammonia-lyase (2-oxobutanoate-forming) (R00996)
   L-Threonine -> 2-Oxobutanoate + Ammonia  (cytosol)
   Genes: K01754 or K17989

16. (2R,3S)-3-methylmalate:NAD+ oxidoreductase (R00994)
   2-Oxobutanoate + CO2 + NADH + H+ -> D-erythro-3-Methylmalate + NAD+  (cytosol)
   Genes: K00052

17. L-valine:2-oxoglutarate aminotransferase (R01214)
   L-Valine + 2-Oxoglutarate -> 3-Methyl-2-oxobutanoic acid + L-Glutamate  (cytosol)
   Genes: K00826

18. (2R,3S)-3-isopropylmalate:NAD+ oxidoreductase (R04426)
   (2R,3S)-3-Isopropylmalate + NAD+ -> (2S)-2-Isopropyl-3-oxosuccinate + NADH + H+  (cytosol)
   Genes: K00052 or K21360

19. L-isoleucine:2-oxoglutarate aminotransferase (R02199)
   L-Isoleucine + 2-Oxoglutarate -> (S)-3-Methyl-2-oxopentanoic acid + L-Glutamate  (cytosol)
   Genes: K00826

20. (R)-2,3-dihydroxy-3-methylpentanoate hydro-lyase (R05070)
   (R)-2,3-Dihydroxy-3-methylpentanoate -> (S)-3-Methyl-2-oxopentanoic acid + H2O  (cytosol)
   Genes: K01687

21. L-valine:NAD+ oxidoreductase(deaminating) (R01434)
   L-Valine + H2O + NAD+ -> 3-Methyl-2-oxobutanoic acid + Ammonia + NADH + H+  (cytosol)
   Genes: K00263 or K00271

22. L-leucine:2-oxoglutarate aminotransferase (R01090)
   L-Leucine + 2-Oxoglutarate -> 4-Methyl-2-oxopentanoate + L-Glutamate  (cytosol)
   Genes: K00826

23. L-isoleucine:NAD+ oxidoreductase(deaminating) (R02196)
   L-Isoleucine + NAD+ + H2O -> (S)-3-Methyl-2-oxopentanoic acid + Ammonia + NADH + H+  (cytosol)
   Genes: K00263

24. (S)-2-acetolactate methylmutase (R05071)
   (S)-2-Acetolactate -> 3-Hydroxy-3-methyl-2-oxobutanoic acid  (cytosol)
   Genes: K00053

25. acetyl-CoA:3-methyl-2-oxobutanoate C-acetyltransferase (thioester-hydrolysing, carboxymethyl-forming); (R01213)
   alpha-Isopropylmalate + CoA -> Acetyl-CoA + 3-Methyl-2-oxobutanoic acid + H2O  (cytosol)
   Genes: K01649